Reactions with no subsystem in an organism or community that the file does not name
Subsystem of SRR9219860.asm1 (Gibbons-Lab/2021_microbiome_course_data), a genome-scale metabolic model of an organism or community that the file does not name. It holds 50 reactions and 58 genes.

- NADH + Phenylacetaldehyde <-> NAD+ + Phenylethyl alcohol in the cytosol. Aryl alcohol dehydrogenase, encoded by k141_1276_16.
- Decanoyl-CoA (n-C10:0CoA) + NAD+ -> Trans-Dec-2-enoyl-CoA + H+ + NADH in the cytosol. Acyl-CoA dehydrogenase (decanoyl-CoA) (EC 1.3.99.3), encoded by k141_2183_6.
- Dodecanoyl-CoA (n-C12:0CoA) + NAD+ -> Trans-Dodec-2-enoyl-CoA + H+ + NADH in the cytosol. Acyl-CoA dehydrogenase (dodecanoyl-CoA), encoded by k141_2183_6.
- Citrate <-> Cis-Aconitate + H2O in the cytosol. Aconitase I, encoded by k141_1825_293.
- Cis-Aconitate + H2O <-> Isocitrate in the cytosol. Aconitase II, encoded by k141_1825_293.
- 3'-Phosphoadenylylselenate + Reduced thioredoxin -> 2 H+ + Adenosine 3',5'-bisphosphate + Selenite + Oxidized thioredoxin in the cytosol. Phosphoadenylyl selenate reductase  thioredoxin, encoded by k141_1782_6 or k141_2386_47 or k141_343_18.
- 5-amino-1-(5-phospho-D-ribosyl)imidazole + ATP + CO2 + H2O -> 5-Carboxyamino-1-(5-phospho-D-ribosyl)imidazole + ADP + 2 H+ + Phosphate in the cytosol. Phosphoribosylaminoimidazole carboxylase, encoded by k141_2386_24.
- 5-Carboxyamino-1-(5-phospho-D-ribosyl)imidazole -> 5-amino-1-(5-phospho-D-ribosyl)imidazole-4-carboxylate in the cytosol. Phosphoribosylaminoimidazole carboxymutase, encoded by k141_2386_23.
- Chorismate + Ammonia -> Anthranilate + H2O + Pyruvate in the cytosol. Anthranilate synthase (NH3), encoded by k141_1271_173 and k141_360_99.
- 2 H+ + Pyruvate + Thiamine diphosphate -> 2-(alpha-Hydroxyethyl)thiamine diphosphate + CO2 in the cytosol. Pyruvate acetaldehydetransferase (decarboxylating), encoded by k141_1825_256 and k141_2235_1 and k141_343_30.
- 2-(alpha-Hydroxyethyl)thiamine diphosphate + 2-Oxobutanoate -> (S)-2-Aceto-2-hydroxybutanoate + H+ + Thiamine diphosphate in the cytosol. 2-aceto-2-hydroxybutanoate synthase, encoded by k141_1825_256 and k141_2235_1 and k141_343_30.
- 2-(alpha-Hydroxyethyl)thiamine diphosphate <-> Acetaldehyde + Thiamine diphosphate in the cytosol. PDC, encoded by k141_354_2.
- 0.000223 10-Formyltetrahydrofolate + 0.513689 L-Alanine + 0.000223 S-Adenosyl-L-methionine + 0.295792 L-Arginine + 0.241055 L-Asparagine + 0.241055 L-Aspartate + 54.1248 ATP + 0.005205 Calcium + 0.005205 Chloride + 0.000576 CoA + 0.0001 Co2+ + 0.133508 CTP + 0.000709 Copper + 0.09158 L-Cysteine + 0.026166 DATP + 0.027017 DCTP + 0.027017 DGTP + 0.026166 DTTP + 0.000223 FAD + 0.006715 Fe2+ + 0.007808 Iron (Fe3+) + 0.26316 L-Glutamine + 0.26316 L-Glutamate + 0.612638 Glycine + 0.215096 GTP + 48.6015 H2O + 0.094738 L-Histidine + 0.290529 L-Isoleucine + 0.195193 Potassium + 0.450531 L-Leucine + 0.343161 L-Lysine + 0.153686 L-Methionine + 0.008675 Magnesium + 0.000223 5,10-Methylenetetrahydrofolate + 0.000691 Manganese + 0.0001 Menaquinol 8 + 0.001831 NAD+ + 0.000447 NADP+ + 0.185265 L-Phenylalanine + 0.221055 L-Proline + 0.000223 Pyridoxal 5'-phosphate + 0.000223 Riboflavin C17H20N4O6 + 0.215792 L-Serine + 0.004338 Sulfate + 0.000223 5,6,7,8-Tetrahydrofolate + 0.000223 Thiamine diphosphate + 0.253687 L-Threonine + 0.056843 L-Tryptophan + 0.137896 L-Tyrosine + 0.1 Undecaprenyl-diphospho-N-acetylmuramoyl-(N-acetylglucosamine)-L-ala-D-glu-meso-2,6-diaminopimeloyl-D-ala-D-ala + 0.144104 UTP + 0.423162 L-Valine + 0.000341 Zinc -> 53.95 ADP + 53.95 H+ + 53.9457 Phosphate + 0.773903 Diphosphate in the cytosol. Biomass reaction, no gene assigned.
- 2-(alpha-Hydroxyethyl)thiamine diphosphate + Pyruvate -> (S)-2-Acetolactate + H+ + Thiamine diphosphate in the cytosol. Acetolactate synthase, encoded by k141_1825_256 and k141_2235_1 and k141_343_30.
- 2 H+ + NADH + Ammonia + Pyruvate -> L-Alanine + H2O + NAD+ in the cytosol. L-alanine dehydrogenase, encoded by k141_624_366.
- L-Asparagine + H2O -> L-Aspartate + H+ + Ammonia in the cytosol. L-asparaginase, encoded by k141_373_61.
- L-Aspartate + H2O + O2 -> Hydrogen peroxide + H+ + Ammonia + Oxaloacetate in the cytosol. L-aspartate oxidase (deaminating; oxaloacetate), encoded by k141_2208_312.
- 2 Hydrogen peroxide -> 2 H2O + O2 in the periplasm. Catalase  periplasm, encoded by k141_787_1.
- ATP + CO2 + Ammonia -> ADP + Carbamoyl phosphate + H+ in the cytosol. Carbamate kinase, encoded by k141_2386_25.
- ATP + Ammonia + UTP -> ADP + CTP + H+ + Phosphate in the cytosol. CTP synthase (NH3), encoded by k141_1056_128.
- Cyanate + 2 H+ + Bicarbonate -> 2 CO2 + Ammonia in the cytosol. Cyanate aminohydrolase, encoded by k141_2028_13.
- L-Cysteine + H+ + NADPH -> L-Alanine + Hydrogen sulfide + NADP+ in the cytosol. Cysteine lyase (nadph), encoded by k141_303_2.
- Dihydromonapterin + H+ + NADH -> NAD+ + Tetrahydromonapterin in the cytosol. Dihydromonapterin reductase, encoded by k141_2052_6.
- 2 5 Diamino 6 hydroxy 4 5 phosphoribosylamino pyrimidine + H2O -> 5-Amino-6-(5'-phosphoribosylamino)uracil + Ammonia in the cytosol. Diaminohydroxyphosphoribosylaminopyrimidine deaminase, encoded by k141_2386_134.
- N2-Formyl-N1-(5-phospho-D-ribosyl)glycinamide + 2 H+ + 5,6,7,8-Tetrahydrofolate -> N1-(5-Phospho-D-ribosyl)glycinamide + H2O + 5,10-Methenyltetrahydrofolate in the cytosol. FGFT, encoded by k141_2208_234 or k141_624_119.
- Flavodoxin (oxidized) - obsolete + H+ + NADPH -> Flavodoxin (reduced) - obsolete + NADP+ in the cytosol. Flavodoxin reductase (NADPH) (EC 1.19.1.1), encoded by (k141_1056_253 and k141_229_55) or (k141_1056_253 and k141_953_2) or (k141_1592_92 and k141_229_55) or (k141_1592_92 and k141_953_2).
- H+ + Bicarbonate <-> Carbonic acid in the cytosol. Carboxylic acid dissociation, spontaneous (no gene).
- L-Histidinol + NAD+ -> 2 H+ + L-Histidinal + NADH in the cytosol. Histidinol dehydrogenase, encoded by k141_2146_223.
- H2O + L-Histidinal + NAD+ -> H+ + L-Histidine + NADH in the cytosol. Histidinal dehydrogenase, encoded by k141_2146_223.
- H2O + 4 Porphobilinogen -> 4 H+ + Hydroxymethylbilane + 4 Ammonia in the cytosol. Hydroxymethylbilane synthase, encoded by k141_2165_50.
- 2-Hydroxyphenylacetate + H+ + NADH + O2 -> H2O + Homogentisate + NAD+ in the cytosol. 2--hydroxyphenylacetate hydroxylase, no gene assigned.
- H+ + L-Malate -> CO2 + L-Lactate in the cytosol. Malolactic enzyme, encoded by k141_1276_15.
- 2-C-methyl-D-erythritol 2,4-cyclodiphosphate + 2 Reduced ferredoxin + H+ -> 2 Oxidized ferredoxin + 1-hydroxy-2-methyl-2-(E)-butenyl 4-diphosphate + H2O in the cytosol. 2C-methyl-D-erythritol 2,4 cyclodiphosphate dehydratase (FRDX), encoded by k141_2208_253.
- O Acetyl L homoserine + L-Cysteine <-> Acetate + L-Cystathionine + H+ in the cytosol. Metb1 (rev), encoded by k141_1609_5.
- Hydrogen peroxide + H+ + NADH -> 2 H2O + NAD+ in the cytosol. NADH peroxidase (EC 1.11.1.1), encoded by k141_1056_54 or (k141_1592_26 and k141_1592_27).
- H+ + NADH + O2 -> Hydrogen peroxide + NAD+ in the cytosol. NADH oxidase (EC 1.6.3.1, 1.6.3.3), encoded by k141_1056_54 or k141_1592_27.
- H2O + Phosphonate -> Hydrogen + Phosphate in the periplasm. Phosphonate hydrogenase (periplasm), encoded by k141_2386_165.
- Farnesyl diphosphate + 4 Isopentenyl diphosphate -> All-trans-Heptaprenyl diphosphate + 4 Diphosphate in the cytosol. Prenyl transferase, encoded by k141_1364_80.
- L-Threonine -> 2-Oxobutanoate + H+ + Ammonia in the cytosol. L-threonine deaminase, encoded by k141_343_26.
- GTP + Thymidine -> DTMP + GDP + H+ in the cytosol. Thymidine kinase GTPThymidine, encoded by k141_360_73.
- C'-(3-Indolyl)-glycerol 3-phosphate -> Glyceraldehyde 3-phosphate + Indole in the cytosol. Tryptophan synthase, encoded by k141_360_95 and k141_360_96.
- Indole + L-Serine <-> H2O + L-Tryptophan in the cytosol. Tryptophan synthase, encoded by k141_360_95 and k141_360_96.
- H2O + Urea -> CO2 + 2 Ammonia in the cytosol. Urease, encoded by k141_105_1 and k141_105_2 and k141_105_3 and k141_2046_1 and k141_2528_2 and k141_2528_3.
- 3'-Phosphoadenylylselenate + Glutaredoxin (reduced) -> Glutaredoxin (oxidized) + 2 H+ + Adenosine 3',5'-bisphosphate + Selenite in the cytosol. Phosphoadenylyl selenate reductase  glutaredoxin, encoded by k141_713_75.
- Glutaredoxin (oxidized) + 2 Reduced glutathione -> Glutaredoxin (reduced) + Oxidized glutathione in the cytosol. Glutaredoxin reductase (EC 1.8.4.2), encoded by k141_1589_37 or k141_373_38 or k141_624_314 or k141_713_75.
- ATP + L-Glutamate + Ammonia -> ADP + L-Glutamine + Phosphate in the cytosol. Glutamine synthetase, encoded by k141_2192_4.
- L-Glutamine + H2O -> L-Glutamate + H+ + Ammonia in the cytosol. Glutaminase, encoded by k141_701_23.
- ATP + L-Glutamate + TRNA (Glu) -> AMP + L-Glutamyl-tRNA(Glu) + Diphosphate in the cytosol. Glutamyl tRNA synthetase, encoded by k141_2208_132.
- Glyoxylate + 2 H+ + NADH + Ammonia -> Glycine + H2O + NAD+ in the cytosol. Glycine oxidoreductase (NADH), encoded by k141_624_366.
- Glycine + H2O + O2 -> Glyoxylate + Hydrogen peroxide + H+ + Ammonia in the cytosol. Glycine oxidase, encoded by k141_2452_17.